# Phosphatidylcholine Biosynthesis PC(22:6(4Z,7Z,10Z,13Z,16Z,19Z)/18:2(9Z,12Z)) (PW152131)

Organism: Bos taurus
Category: Metabolic
Propagated by homology from PW015848

## Summary
Phosphatidylcholines (PC) are a class of phospholipids that incorporate a phosphocholine headgroup into a diacylglycerol backbone. They are the most abundant phospholipid in eukaryotic cell membranes and has both structural and signalling roles. In eukaryotes, there exist two phosphatidylcholine biosynthesis pathways: the Kennedy pathway and the methylation pathway. The Kennedy pathway begins with the direct phosphorylation of free choline into phosphocholine followed by conversion into CDP-choline and subsequently phosphatidylcholine. It is the major synthesis route in animals. The methylation pathway involves the 3 successive methylations of phosphatidylethanolamine to form phosphatidylcholine. The first reaction of the Kennedy pathway involves the cytosol-localized enzyme choline/ethanolamine kinase catalyzing the conversion of choline into phosphocholine. Second, choline-phosphate cytidylyltransferase, localized to the endoplasmic reticulum membrane, catalyzes the conversion of phosphocholine to CDP-choline. Last, choline/ethanolaminephosphotransferase catalyzes phosphatidylcholine biosynthesis from CDP-choline. It requires either magnesium or manganese ions as cofactors. A parallel Kennedy pathway forms phosphatidylethanolamine from ethanolamine - the only difference being a different enzyme, ethanolamine-phosphate cytidylyltransferase, catalyzing the second step. Phosphatidylethanolamine is also synthesized from phosphatidylserine in the mitochondrial membrane by phosphatidylserine decarboxylase. Phosphatidylethanolamine funnels into the methylation pathway in which phosphatidylethanolamine N-methyltransferase (PEMT) then catalyzes three sequential N-methylation steps to convert phosphatidylethanolamine to phosphatidylcholine. PEMT uses S-adenosyl-L-methionine as a methyl donor.

## Proteins
Ethanolamine-phosphate cytidylyltransferase (PCYT2, Q5EA75); Phosphatidylethanolamine N-methyltransferase (PEMT, Q7YRH6); Choline-phosphate cytidylyltransferase; Choline/ethanolamine kinase; Choline/EthanolaminePhosphoTransferase

## Genes in the diagram
CHKA, CHPT1

## Metabolites
Adenosine diphosphate; Adenosine triphosphate; Carbon dioxide; CDP-Choline; CDP-ethanolamine; Choline; Cytidine monophosphate; Cytidine triphosphate; DG(22:6(4Z,7Z,10Z,13Z,16Z,19Z)/18:2(9Z,12Z)/0:0); Ethanolamine; Hydrogen Ion; O-Phosphoethanolamine; PC(22:6(4Z,7Z,10Z,13Z,16Z,19Z)/18:2(9Z,12Z)); PE(22:6(4Z,7Z,10Z,13Z,16Z,19Z)/18:2(9Z,12Z)); PE-NMe(22:6(4Z,7Z,10Z,13Z,16Z,19Z)/18:2(9Z,12Z)); PE-NMe2(22:6(4Z,7Z,10Z,13Z,16Z,19Z)/18:2(9Z,12Z)); Phosphorylcholine; PS(22:6(4Z,7Z,10Z,13Z,16Z,19Z)/18:2(9Z,12Z)); Pyrophosphate; S-Adenosylhomocysteine; S-Adenosylmethionine

## Reactions among these elements
1. Ethanolamine + Adenosine triphosphate => O-Phosphoethanolamine + Adenosine diphosphate + Hydrogen Ion; catalyst: Choline/ethanolamine kinase
2. Cytidine triphosphate + O-Phosphoethanolamine => Pyrophosphate + CDP-ethanolamine; catalyst: Ethanolamine-phosphate cytidylyltransferase (PCYT2)
3. CDP-ethanolamine + DG(22:6(4Z,7Z,10Z,13Z,16Z,19Z)/18:2(9Z,12Z)/0:0) => Cytidine monophosphate + PE(22:6(4Z,7Z,10Z,13Z,16Z,19Z)/18:2(9Z,12Z)); catalyst: Choline/ethanolaminephosphotransferase
4. S-Adenosylmethionine + PE(22:6(4Z,7Z,10Z,13Z,16Z,19Z)/18:2(9Z,12Z)) => S-Adenosylhomocysteine + PE-NMe(22:6(4Z,7Z,10Z,13Z,16Z,19Z)/18:2(9Z,12Z)); catalyst: Phosphatidylethanolamine N-methyltransferase
5. PE-NMe(22:6(4Z,7Z,10Z,13Z,16Z,19Z)/18:2(9Z,12Z)) + S-Adenosylmethionine => PE-NMe2(22:6(4Z,7Z,10Z,13Z,16Z,19Z)/18:2(9Z,12Z)) + S-Adenosylhomocysteine; catalyst: Phosphatidylethanolamine N-methyltransferase
6. S-Adenosylmethionine + PE-NMe2(22:6(4Z,7Z,10Z,13Z,16Z,19Z)/18:2(9Z,12Z)) => S-Adenosylhomocysteine + PC(22:6(4Z,7Z,10Z,13Z,16Z,19Z)/18:2(9Z,12Z)); catalyst: Phosphatidylethanolamine N-methyltransferase
7. Choline + Adenosine triphosphate => Phosphorylcholine + Adenosine diphosphate; catalyst: Choline/ethanolamine kinase
8. Phosphorylcholine + Cytidine triphosphate + Hydrogen Ion => CDP-Choline + Pyrophosphate; catalyst: Choline-phosphate cytidylyltransferase (PCYT2)
9. CDP-Choline + DG(22:6(4Z,7Z,10Z,13Z,16Z,19Z)/18:2(9Z,12Z)/0:0) => Cytidine monophosphate + Hydrogen Ion + PC(22:6(4Z,7Z,10Z,13Z,16Z,19Z)/18:2(9Z,12Z)); catalyst: Choline/ethanolaminephosphotransferase
10. Phosphorylcholine => CDP-Choline; catalyst: Choline-phosphate cytidylyltransferase A (PCYT2)
11. PS(22:6(4Z,7Z,10Z,13Z,16Z,19Z)/18:2(9Z,12Z)) => PE(22:6(4Z,7Z,10Z,13Z,16Z,19Z)/18:2(9Z,12Z)) + Carbon dioxide; catalyst: Phosphatidylserine decarboxylase